One subsystem of AGORA2 Escherichia coli KTE206, a genome-scale metabolic model of Escherichia coli KTE206, version 2.01: 39 reactions and 37 genes.

reaction | equation | compartment | EC | gene rule | PMID
R07384 | CMP + 2 H+ + Plasmenylethanolamine <-> 1-Alkenyl-2-acylglycerol + CDP-ethanolamine(1-) | cytosol | - | A15M_RS21585 or WP_000964131.1 | -
Ethanolamine ammonia-lyase | Ethanolamine -> Acetaldehyde + Ammonium | cytosol | 4.3.1.7 | (WP_000769961.1 or A15M_RS09930) or (WP_000372316.1 or A15M_RS09935) or (A15M_RS16365 or WP_000423742.1) | -
Ethanolamine phosphorylase | Ethanolamine + phosphate -> (2-Aminoethyl)phosphonate + Hydrogen peroxide | cytosol | 4.99.1.- | A15M_RS05340 | -
glucosamine-1-phosphate N-acetyltransferase | Acetyl-CoA + D-Glucosamine 1-phosphate -> N-Acetyl-D-glucosamine 1-phosphate + CoA + H+ | cytosol | 2.3.1.157 | 1181752.3.4180_5_4.peg | -
glutamine synthetase (uaaAgld) | ATP + Ammonium + Undecaprenyl-diphospho-N-acetylmuramoyl-(N-acetylglucosamine)-L-alanyl-D-glutamyl-L-lysyl-D-alanyl-D-alanine -> ADP + H+ + phosphate + Undecaprenyl-diphospho-N-acetylmuramoyl-(N-acetylglucosamine)-L-alanyl-D-glutaminyl-L-lysyl-D-alanyl-D-alanine | cytosol | 6.3.1.2 | A15M_RS02730 | -
3-hydroxybutyryl-CoA dehydrogenase | 3-hydroxyadipyl-CoA + NAD+ -> 2 H+ + NADH + 3-Oxoadipyl-CoA | cytosol | 1.1.1.157 | - | -
Hexadecanoyl(palmitoyl)-glycerol-3-phosphate O-acyltransferase | Glycerol 3-phosphate + fa6coa,Iso-C16:0 CoA Isohexadecanoyl-CoA <-> 1-hexadecanoyl-sn-glycerol 3-phosphate + CoA | cytosol | - | (A15M_RS01850 or WP_001272796.1) or (A15M_RS16565 and A15M_RS06805) | -
phosphoglucosamine mutase | D-Glucosamine 1-phosphate <-> D-Glucosamine 6-phosphate | cytosol | 5.4.2.10 | 1181752.3.3596_3.peg | -
Stearoyl-glycerol-3-phosphate O-acyltransferase | Glycerol 3-phosphate + Stearoyl-CoA (n-C18:0CoA) -> 1-octadecanoyl-sn-glycerol 3-phosphate + CoA | cytosol | - | (A15M_RS01850 or WP_001272796.1) or (A15M_RS06805 and A15M_RS16565) | -
Tetradecanoyl-CoA(myristoyl)-glycerol-3-phosphate O-acyltransferase | Glycerol 3-phosphate + Tetradecanoyl-CoA (n-C14:0CoA) <-> 1-tetradecanoyl-sn-glycerol 3-phosphate + CoA | cytosol | - | (A15M_RS01850 or WP_001272796.1) or (A15M_RS16565 and A15M_RS06805) | -
dTDP-4-amino-4,6-dideoxy-D-glucose transaminase | dTDP-4-dehydro-6-deoxy-alpha-D-glucose(2-) + L-glutamate -> 2-Oxoglutarate + dTDP-4-amino-4,6-dideoxy-D-galactose | cytosol | 2.6.1.59 | A15M_RS03205 | -
dTDP-4-amino-4,6-dideoxy-D-glucose acetyltransferase | Acetyl-CoA + dTDP-4-amino-4,6-dideoxy-D-galactose -> CoA + dTDP-4-acetamido-4,6-dideoxy-D-galactose + H+ | cytosol | 2.3.1.210 | A15M_RS03210 | -
DTDP-4-Dehydrorhamnose 3, 5-Epimerase | dTDP-4-dehydro-6-deoxy-alpha-D-glucose(2-) -> dTDP-4-dehydro-6-deoxy-L-mannose(2-) | cytosol | 5.1.3.13 | - | -
myristoyl-lipoteichoic acid synthesis (n=24), linked, N-acetylglucosamine substituted | Myristoyllipoteichoic acid (n=24), linked, unsubstituted + 24 UDP-N-acetyl-alpha-D-glucosamine(2-) <-> 24 H+ + Myristoyllipoteichoic acid (n=24), linked, N-acetyl-D-glucosamine + 24 UDP | cytosol | 2.7.8.- | A15M_RS03240 | -
palmitoyl-lipoteichoic acid synthesis (n=24), linked, N-acetylglucosamine substituted | Palmitoyllipoteichoic acid (n=24), linked, unsubstituted + 24 UDP-N-acetyl-alpha-D-glucosamine(2-) <-> 24 H+ + Palmitoyllipoteichoic acid (n=24), linked, N-acetyl-D-glucosamine + 24 UDP | cytosol | 2.7.8.- | A15M_RS03240 | -
stearoyl-lipoteichoic acid synthesis (n=24), linked, N-acetylglucosamine substituted | Stearoyllipoteichoic acid (n=24), linked, unsubstituted + 24 UDP-N-acetyl-alpha-D-glucosamine(2-) <-> 24 H+ + Stearoyllipoteichoic acid (n=24), linked, N-acetyl-D-glucosamine + 24 UDP | cytosol | 2.7.8.- | A15M_RS03240 | -
anteisopentadecanoyl-lipoteichoic acid synthesis (n=24), linked, N-acetylglucosamine substituted | Anteisopentadecanoyllipoteichoic acid (n=24), linked, unsubstituted + 24 UDP-N-acetyl-alpha-D-glucosamine(2-) <-> Anteisopentadecanoyllipoteichoic acid (n=24), linked, N-acetyl-D-glucosamine + 24 H+ + 24 UDP | cytosol | 2.7.8.- | A15M_RS03240 | -
anteisoheptadecanoyl-lipoteichoic acid synthesis (n=24), linked, N-acetylglucosamine substituted | Anteisoheptadecanoyllipoteichoic acid (n=24), linked, unsubstituted + 24 UDP-N-acetyl-alpha-D-glucosamine(2-) <-> Anteisoheptadecanoyllipoteichoic acid (n=24), linked, N-acetyl-D-glucosamine + 24 H+ + 24 UDP | cytosol | 2.7.8.- | A15M_RS03240 | -
isotetradecanoyl-lipoteichoic acid synthesis (n=24), linked, N-acetylglucosamine substituted | Isotetradecanoyllipoteichoic acid (n=24), linked, unsubstituted + 24 UDP-N-acetyl-alpha-D-glucosamine(2-) <-> 24 H+ + Isotetradecanoyllipoteichoic acid (n=24), linked, N-acetyl-D-glucosamine + 24 UDP | cytosol | 2.7.8.- | A15M_RS03240 | -
isopentadecanoyl-lipoteichoic acid synthesis (n=24), linked, N-acetylglucosamine substituted | Isopentadecanoyllipoteichoic acid (n=24), linked, unsubstituted + 24 UDP-N-acetyl-alpha-D-glucosamine(2-) <-> 24 H+ + Isopentadecanoyllipoteichoic acid (n=24), linked, N-acetyl-D-glucosamine + 24 UDP | cytosol | 2.7.8.- | A15M_RS03240 | -
isohexadecanoyl-lipoteichoic acid synthesis (n=24), linked, N-acetylglucosamine substituted | Isohexadecanoyllipoteichoic acid (n=24), linked, unsubstituted + 24 UDP-N-acetyl-alpha-D-glucosamine(2-) <-> 24 H+ + Isohexadecanoyllipoteichoic acid (n=24), linked, N-acetyl-D-glucosamine + 24 UDP | cytosol | 2.7.8.- | A15M_RS03240 | -
isoheptadecanoyl-lipoteichoic acid synthesis (n=24), linked, N-acetylglucosamine substituted | Isoheptadecanoyllipoteichoic acid (n=24), linked, unsubstituted + 24 UDP-N-acetyl-alpha-D-glucosamine(2-) <-> 24 H+ + Isoheptadecanoyllipoteichoic acid (n=24), linked, N-acetyl-D-glucosamine + 24 UDP | cytosol | 2.7.8.- | A15M_RS03240 | -
UDP-N-acetylenolpyruvoylglucosamine reductase | H+ + NADPH + UDP-N-acetyl-3-O-(1-carboxyvinyl)-D-glucosamine -> NADP+ + UDP-N-acetylmuramate | cytosol | 1.1.1.158 | A15M_RS02205 or WP_001016665.1 | -
UDP-N-acetylmuramoyl-L-alanine synthetase | L-alanine + ATP + UDP-N-acetylmuramate -> ADP + H+ + phosphate + UDP-N-acetylmuramoyl-L-alanine | cytosol | 6.3.2.8 | A15M_RS21565 or (WP_000030930.1 or WP_000919226.1) | -
UDP-N-acetylmuramoyl-L-alanyl-D-glutamate synthetase | ATP + D-Glutamate + UDP-N-acetylmuramoyl-L-alanine -> ADP + H+ + phosphate + UDP-N-acetylmuramoyl-L-alanyl-D-glutamate | cytosol | 6.3.2.9 | A15M_RS21580 | -
UDP-N-acetylmuramoyl-L-alanyl-D-glutamate:L-lysine ligase | ATP + L-lysine + UDP-N-acetylmuramoyl-L-alanyl-D-glutamate <-> ADP + H+ + phosphate + UDP-N-acetylmuramoyl-L-alanyl-alpha-D-glutamyl-L-lysine | cytosol | - | WP_001298273.1 or A15M_RS07780 | -
UDP-N-acetylmuramoyl-L-alanyl-D-glutamyl-meso-2,6-diaminopimelate synthetase | meso-2,6-Diaminoheptanedioate + ATP + UDP-N-acetylmuramoyl-L-alanyl-D-glutamate -> ADP + H+ + phosphate + UDP-N-acetylmuramoyl-L-alanyl-D-gamma-glutamyl-meso-2,6-diaminopimelate | cytosol | 6.3.2.13 | A15M_RS21595 | -
UDP-N-acetylmuramoyl-L-alanyl-D-glutamyl-meso-2,6-diaminopimeloyl-D-alanyl-D-alanine synthetase | D-Alanyl-D-alanine + ATP + UDP-N-acetylmuramoyl-L-alanyl-D-gamma-glutamyl-meso-2,6-diaminopimelate -> ADP + H+ + phosphate + UDP-N-acetylmuramoyl-L-alanyl-D-glutamyl-meso-2,6-diaminopimeloyl-D-alanyl-D-alanine | cytosol | 6.3.2.15 | - | -
phospho-N-acetylmuramoyl-pentapeptide-transferase (meso-2,6-diaminopimelate) | Undecaprenyl phosphate + UDP-N-acetylmuramoyl-L-alanyl-D-glutamyl-meso-2,6-diaminopimeloyl-D-alanyl-D-alanine -> Undecaprenyl-diphospho-N-acetylmuramoyl-L-alanyl-D-glutamyl-meso-2,6-diaminopimeloyl-D-alanyl-D-alanine + UMP | cytosol | 2.7.8.13 | A15M_RS21585 or WP_000964131.1 | -
UDP-N-acetylglucosamine-N-acetylmuramyl-(pentapeptide)pyrophosphoryl-undecaprenol N-acetylglucosamine transferase | UDP-N-acetyl-alpha-D-glucosamine(2-) + Undecaprenyl-diphospho-N-acetylmuramoyl-L-alanyl-D-glutamyl-meso-2,6-diaminopimeloyl-D-alanyl-D-alanine -> H+ + Undecaprenyl-diphospho-N-acetylmuramoyl-(N-acetylglucosamine)-L-ala-D-glu-meso-2,6-diaminopimeloyl-D-ala-D-ala + UDP | cytosol | 2.4.1.227 | A15M_RS21570 or WP_000016564.1 | -
glutamine synthetase (uaagmda) | ATP + Ammonium + Undecaprenyl-diphospho-N-acetylmuramoyl-(N-acetylglucosamine)-L-ala-D-glu-meso-2,6-diaminopimeloyl-D-ala-D-ala -> ADP + H+ + phosphate + Undecaprenyl-diphospho-N-acetylmuramoyl-(N-acetylglucosamine)-L-alanyl-D-glutaminyl-meso-2,6-diaminopimeloyl-D-alanyl-D-alanine | cytosol | 6.3.1.2 | A15M_RS02730 | -
Peptidoglycan subunit synthesis | Peptidoglycan polymer (n-1 subunits) + H+ + Undecaprenyl-diphospho-N-acetylmuramoyl-(N-acetylglucosamine)-L-ala-D-glu-meso-2,6-diaminopimeloyl-D-ala-D-ala -> Peptidoglycan polymer (n subunits) + CO2 + Undecaprenyl diphosphate | cytosol | - | A15M_RS21260 or A15M_RS05230 | -
undecaprenyl-diphosphatase | H2O + Undecaprenyl diphosphate -> H+ + phosphate + Undecaprenyl phosphate | cytosol | 3.6.1.27 | WP_000892317.1 or WP_001305111.1 or A15M_RS06815 | -
UDP-N-acetylglucosamine:undecaprenylphosphate N-acetylglucosamine -1-phosphate transferase | UDP-N-acetyl-alpha-D-glucosamine(2-) + Undecaprenyl phosphate -> UMP + Undecaprenyl diphospho N-acetyl-glucosamine | cytosol | 2.7.8.33 | A15M_RS03240 | -
phospho-N-acetylmuramoyl-pentapeptide-transferase (gamma-glutamate) | UDP-N-acetylmuramoyl-L-alanyl-gamma-D-glutamyl-L-lysyl-D-alanyl-D-alanine + Undecaprenyl phosphate -> Undecaprenyl-diphospho-N-acetylmuramoyl-L-alanyl-gamma-D-glutamyl-L-lysyl-D-alanyl-D-alanine + UMP | cytosol | 2.7.8.13 | A15M_RS21585 or WP_000964131.1 | -
UDP-N-acetylglucosamine-N-acetylmuramyl-(pentapeptide)pyrophosphoryl-undecaprenol N-acetylglucosamine transferase | Undecaprenyl-diphospho-N-acetylmuramoyl-L-alanyl-gamma-D-glutamyl-L-lysyl-D-alanyl-D-alanine + UDP-N-acetyl-alpha-D-glucosamine(2-) -> H+ + Undecaprenyl-diphospho-N-acetylmuramoyl-(N-acetylglucosamine)-L-alanyl-gamma-D-glutamyl-L-lysyl-D-alanyl-D-alanine + UDP | cytosol | 2.4.1.227 | A15M_RS21570 or WP_000016564.1 | -
glutamine synthetase (uaaGgla) | ATP + Ammonium + Undecaprenyl-diphospho-N-acetylmuramoyl-(N-acetylglucosamine)-L-alanyl-gamma-D-glutamyl-L-lysyl-D-alanyl-D-alanine -> ADP + H+ + phosphate + Undecaprenyl-diphospho-N-acetylmuramoyl-(N-acetylglucosamine)-L-alanyl-D-isoglutaminyl-L-lysyl-D-alanyl-D-alanine | cytosol | 6.3.1.2 | A15M_RS02730 | -
Undecaprenyl diphosphate synthase | Farnesyl diphosphate + 8 Isopentenyl diphosphate -> 8 Diphosphate + Undecaprenyl diphosphate | cytosol | 2.5.1.31 | A15M_RS21145 | -
URFGTT | 2-Octaprenyl-6-methoxy-1,4-benzoquinone + S-Adenosyl-L-methionine -> 2-Octaprenyl-3-methyl-6-methoxy-1,4-benzoquinone + S-Adenosyl-L-homocysteine + H+ | cytosol | 2.1.1.- | 1181752.3.4295_13.peg | -

Genes: A15M_RS03240, WP_001298273.1, A15M_RS07780, A15M_RS21585, WP_000964131.1, WP_000769961.1, A15M_RS09930, WP_000372316.1, A15M_RS09935, A15M_RS16365, WP_000423742.1, A15M_RS05340, 1181752.3.4180_5_4.peg, A15M_RS02730, A15M_RS01850, WP_001272796.1, A15M_RS16565, A15M_RS06805, A15M_RS21260, A15M_RS05230, 1181752.3.3596_3.peg, A15M_RS03210, A15M_RS03205, A15M_RS21595, A15M_RS21570, WP_000016564.1, A15M_RS21580, A15M_RS21565, WP_000030930.1, WP_000919226.1, A15M_RS02205, WP_001016665.1, WP_000892317.1, WP_001305111.1, A15M_RS06815, A15M_RS21145, 1181752.3.4295_13.peg

Subsystem: Cell wall biosynthesis